One subsystem of Diaphorobacter-nitroreducens (paromita98/RECONSTRUCTION-OF-GENOME-SCALE-METABOLIC-MODEL), a genome-scale metabolic model of Diaphorobacter nitroreducens: 25 reactions and 15 genes.

reaction | equation | compartment | EC | gene rule | PMID
(3R)-3-Hydroxypalmitoyl-[acyl-carrier-protein]:NADP+ oxidoreductase | NADP + R-3-hydroxypalmitoyl-acyl-carrierprotein- <-> H+ + NADPH + 3-oxohexadecanoyl-acp | cytosol | 2.3.1.86 | NZ_CP016278_1_131972_132709 or NZ_CP016278_1_2143657_2142218 or NZ_CP016278_1_2519788_2518397 or NZ_CP016278_1_291452_293074 or NZ_CP016278_1_3121059_3119557 or NZ_CP016278_1_3744512_3746128 or NZ_CP016278_1_676449_678056 | -
(3R)-3-Hydroxyhexanoyl-[acyl-carrier-protein]:NADP+ oxidoreductase | NADP + D-3-Hydroxyhexanoyl-[acp] <-> H+ + NADPH + 3-Oxohexanoyl-[acp] | cytosol | 2.3.1.86 | NZ_CP016278_1_131972_132709 or NZ_CP016278_1_2143657_2142218 or NZ_CP016278_1_2519788_2518397 or NZ_CP016278_1_291452_293074 or NZ_CP016278_1_3121059_3119557 or NZ_CP016278_1_3744512_3746128 or NZ_CP016278_1_676449_678056 | -
(3R)-3-Hydroxybutanoyl-[acyl-carrier protein]:NADP+ oxidoreductase | NADP + (R)-3-Hydroxybutanoyl-[acyl-carrier protein] <-> H+ + NADPH + Acetoacetyl-ACP | cytosol | 2.3.1.86 | NZ_CP016278_1_131972_132709 or NZ_CP016278_1_2143657_2142218 or NZ_CP016278_1_2519788_2518397 or NZ_CP016278_1_291452_293074 or NZ_CP016278_1_3121059_3119557 or NZ_CP016278_1_3744512_3746128 or NZ_CP016278_1_676449_678056 | -
(3R)-3-Hydroxydodecanoyl-[acyl-carrier-protein]:NADP+ oxidoreductase | NADP + D-3-Hydroxydodecanoyl-[acp] <-> H+ + NADPH + 3-oxododecanoyl-acp | cytosol | 2.3.1.86 | NZ_CP016278_1_131972_132709 or NZ_CP016278_1_2143657_2142218 or NZ_CP016278_1_2519788_2518397 or NZ_CP016278_1_291452_293074 or NZ_CP016278_1_3121059_3119557 or NZ_CP016278_1_3744512_3746128 or NZ_CP016278_1_676449_678056 | -
(3R)-3-Hydroxyoctanoyl-[acyl-carrier-protein]:NADP+ oxidoreductase | NADP + (R)-3-Hydroxyoctanoyl-[acyl-carrier protein] <-> H+ + NADPH + 3-oxooctanoyl-acp | cytosol | 2.3.1.86 | NZ_CP016278_1_131972_132709 or NZ_CP016278_1_2143657_2142218 or NZ_CP016278_1_2519788_2518397 or NZ_CP016278_1_291452_293074 or NZ_CP016278_1_3121059_3119557 or NZ_CP016278_1_3744512_3746128 or NZ_CP016278_1_676449_678056 | -
(3R)-3-Hydroxytetradecanoyl-[acyl-carrier-protein]:NADP+ oxidoreductase | NADP + HMA <-> H+ + NADPH + 3-oxotetradecanoyl-acp | cytosol | 2.3.1.86 | NZ_CP016278_1_131972_132709 or NZ_CP016278_1_2143657_2142218 or NZ_CP016278_1_2519788_2518397 or NZ_CP016278_1_291452_293074 or NZ_CP016278_1_3121059_3119557 or NZ_CP016278_1_3744512_3746128 or NZ_CP016278_1_676449_678056 | -
Octanoyl-[acyl-carrier protein]:malonyl-[acyl-carrier-protein] C-acyltransferase (decarboxylating) | H+ + Octanoyl-ACP + Malonyl-acyl-carrierprotein- -> CO2 + 3-oxodecanoyl-acp + ACP | cytosol | 2.3.1.180 | NZ_CP016278_1_129987_130961 or NZ_CP016278_1_133138_134355 or NZ_CP016278_1_1539535_1540794 or NZ_CP016278_1_2143657_2142218 or NZ_CP016278_1_2519788_2518397 or NZ_CP016278_1_2683407_2682199 or NZ_CP016278_1_291452_293074 or NZ_CP016278_1_3121059_3119557 or NZ_CP016278_1_3744512_3746128 or NZ_CP016278_1_676449_678056 | -
(3R)-3-Hydroxydecanoyl-[acyl-carrier-protein]:NADP+ oxidoreductase | H+ + NADPH + 3-oxodecanoyl-acp -> NADP + (R)-3-Hydroxydecanoyl-[acyl-carrier protein] | cytosol | 2.3.1.86 | NZ_CP016278_1_131972_132709 or NZ_CP016278_1_2143657_2142218 or NZ_CP016278_1_2519788_2518397 or NZ_CP016278_1_291452_293074 or NZ_CP016278_1_3121059_3119557 or NZ_CP016278_1_3744512_3746128 or NZ_CP016278_1_676449_678056 | -
Tetradecanoyl-[acyl-carrier protein]:malonyl-[acyl-carrier-protein] C-acyltransferase (decarboxylating) | H+ + Myristoyl-ACP + Malonyl-acyl-carrierprotein- -> CO2 + 3-oxohexadecanoyl-acp + ACP | cytosol | 2.3.1.180 | NZ_CP016278_1_129987_130961 or NZ_CP016278_1_133138_134355 or NZ_CP016278_1_1539535_1540794 or NZ_CP016278_1_2143657_2142218 or NZ_CP016278_1_2519788_2518397 or NZ_CP016278_1_2683407_2682199 or NZ_CP016278_1_291452_293074 or NZ_CP016278_1_3121059_3119557 or NZ_CP016278_1_3744512_3746128 or NZ_CP016278_1_676449_678056 | -
dodecanoyl-[acyl-carrier-protein]:malonyl-[acyl-carrier-protein] C-acyltransferase (decarboxylating) | H+ + Dodecanoyl-ACP + Malonyl-acyl-carrierprotein- -> CO2 + 3-oxotetradecanoyl-acp + ACP | cytosol | 2.3.1.180 | NZ_CP016278_1_129987_130961 or NZ_CP016278_1_133138_134355 or NZ_CP016278_1_1539535_1540794 or NZ_CP016278_1_2143657_2142218 or NZ_CP016278_1_2519788_2518397 or NZ_CP016278_1_2683407_2682199 or NZ_CP016278_1_291452_293074 or NZ_CP016278_1_3121059_3119557 or NZ_CP016278_1_3744512_3746128 or NZ_CP016278_1_676449_678056 | -
butyryl-[acyl-carrier protein]:malonyl-[acyl-carrier-protein] C-acyltransferase (decarboxylating) | H+ + Butyryl-ACP + Malonyl-acyl-carrierprotein- -> CO2 + 3-Oxohexanoyl-[acp] + ACP | cytosol | 2.3.1.180 | NZ_CP016278_1_129987_130961 or NZ_CP016278_1_133138_134355 or NZ_CP016278_1_1539535_1540794 or NZ_CP016278_1_2143657_2142218 or NZ_CP016278_1_2519788_2518397 or NZ_CP016278_1_2683407_2682199 or NZ_CP016278_1_291452_293074 or NZ_CP016278_1_3121059_3119557 or NZ_CP016278_1_3744512_3746128 or NZ_CP016278_1_676449_678056 | -
Acyl-[acyl-carrier-protein]:malonyl-[acyl-carrier-protein] C-acyltransferase (decarboxylating) | H+ + Malonyl-acyl-carrierprotein- + Acetyl-ACP -> CO2 + Acetoacetyl-ACP + ACP | cytosol | 2.3.1.180 | NZ_CP016278_1_129987_130961 or NZ_CP016278_1_133138_134355 or NZ_CP016278_1_1539535_1540794 or NZ_CP016278_1_2143657_2142218 or NZ_CP016278_1_2519788_2518397 or NZ_CP016278_1_2683407_2682199 or NZ_CP016278_1_291452_293074 or NZ_CP016278_1_3121059_3119557 or NZ_CP016278_1_3744512_3746128 or NZ_CP016278_1_676449_678056 | -
Decanoyl-[acyl-carrier protein]:malonyl-[acyl-carrier-protein] C-acyltransferase (decarboxylating) | H+ + Decanoyl-ACP + Malonyl-acyl-carrierprotein- -> CO2 + 3-oxododecanoyl-acp + ACP | cytosol | 2.3.1.180 | NZ_CP016278_1_129987_130961 or NZ_CP016278_1_133138_134355 or NZ_CP016278_1_1539535_1540794 or NZ_CP016278_1_2143657_2142218 or NZ_CP016278_1_2519788_2518397 or NZ_CP016278_1_2683407_2682199 or NZ_CP016278_1_291452_293074 or NZ_CP016278_1_3121059_3119557 or NZ_CP016278_1_3744512_3746128 or NZ_CP016278_1_676449_678056 | -
hexanoyl-[acyl-carrier protein]:malonyl-[acyl-carrier-protein] C-acyltransferase (decarboxylating) | H+ + Hexanoyl-ACP + Malonyl-acyl-carrierprotein- -> CO2 + 3-oxooctanoyl-acp + ACP | cytosol | 2.3.1.180 | NZ_CP016278_1_129987_130961 or NZ_CP016278_1_133138_134355 or NZ_CP016278_1_1539535_1540794 or NZ_CP016278_1_2143657_2142218 or NZ_CP016278_1_2519788_2518397 or NZ_CP016278_1_2683407_2682199 or NZ_CP016278_1_291452_293074 or NZ_CP016278_1_3121059_3119557 or NZ_CP016278_1_3744512_3746128 or NZ_CP016278_1_676449_678056 | -
Dodecanoyl-[acyl-carrier-protein] hydrolase | H2O + Dodecanoyl-ACP -> H+ + ACP + ddca | cytosol | 3.1.2.21 | NZ_CP016278_1_1625384_1623642 or NZ_CP016278_1_1688778_1690583 or NZ_CP016278_1_2141521_2139230 or NZ_CP016278_1_3204459_3202159 | -
3-oxoacyl-[acyl-carrier-protein] reductase (n-C12:1) | H+ + NADPH + 3-oxo-cis-dodec-5-enoyl-[acyl-carrier protein] <-> NADP + (R)-3-hydroxy-cis-dodec-5-enoyl-[acyl-carrier protein] | cytosol | 1.1.1.100 | NZ_CP016278_1_131972_132709 | -
3-oxoacyl-[acyl-carrier-protein] reductase (n-C14:1) | H+ + NADPH + 3-oxo-cis-myristol-7-eoyl-[acyl-carrier protein] <-> NADP + (R)-3-hydroxy-cis-myristol-7-eoyl-[acyl-carrier protein] | cytosol | 1.1.1.100 | NZ_CP016278_1_131972_132709 | -
3-oxoacyl-[acyl-carrier-protein] reductase (n-C16:1) | H+ + NADPH + 3-oxo-cis-palm-9-eoyl-[acyl-carrier protein] <-> NADP + (R)-3-hydroxy-cis-palm-9-eoyl-[acyl-carrier protein] | cytosol | 1.1.1.100 | NZ_CP016278_1_131972_132709 | -
3-oxoacyl-[acyl-carrier-protein] reductase (n-C18:0) | H+ + NADPH + 3-Oxooctadecanoyl-[acyl-carrier protein] <-> NADP + R-3-Hydroxyoctadecanoyl-acyl-carrierprotein- | cytosol | 1.1.1.100 | NZ_CP016278_1_131972_132709 | -
3-oxoacyl-[acyl-carrier-protein] reductase (n-C18:1) | H+ + NADPH + 3-oxo-cis-vacc-11-enoyl-[acyl-carrier protein] <-> NADP + (R)-3-hydroxy-cis-vacc-11-enoyl-[acyl-carrier protein] | cytosol | 1.1.1.100 | NZ_CP016278_1_131972_132709 | -
fatty-acyl-ACP hydrolase | H2O + Decanoyl-ACP -> H+ + ACP + Decanoate | cytosol | 3.1.2.14 | - | -
fatty-acyl-ACP hydrolase | H2O + Myristoyl-ACP -> H+ + ACP + Myristic acid | cytosol | 3.1.2.14 | - | -
fatty-acyl-ACP hydrolase | H2O + Octanoyl-ACP -> H+ + ACP + octanoate | cytosol | 3.1.2.14 | - | -
fatty-acyl-ACP hydrolase | H2O + Octadecanoyl-ACP -> H+ + ACP + ocdca | cytosol | 3.1.2.14 | - | -
RXN-9548 | H2O + Stearoyl-[acyl-carrier protein] -> H+ + ACP + ocdca | cytosol | 3.1.2.14 | - | -

Subsystem: petroselinate biosynthesis